Path2Models BMID000000140870: Propanoate metabolism
Organism: Yersinia pestis (strain D106004)
18 reactions and 16 genes.
The model assigns no subsystems; reactions are grouped by the KEGG pathway of their KEGG reaction, so a group may be only a fragment of its pathway. Arrows are two-way because the pipeline did not curate directions.

1. 3-Hydroxypropionyl-CoA hydro-lyase, EC 4.2.1.116, 4.2.1.17
   H2O + acryloyl-CoA(4-) <=> 3-hydroxypropanoyl-CoA(4-)  (intracellular)
   Genes: YPD4_2542 or YPD4_3315

2. glycerone-phosphate phosphate-lyase (methylglyoxal-forming), EC 4.2.3.3
   methylglyoxal + phosphate <=> glycerone phosphate  (intracellular)
   Genes: YPD4_1281

3. Acetyl-CoA:carbon-dioxide ligase (ADP-forming), EC 6.4.1.2
   H(+) + malonyl-CoA(5-) + ADP + phosphate <=> acetyl-CoA(4-) + ATP + bicarbonate  (intracellular)
   Genes: YPD4_0927 or YPD4_2522 or YPD4_3131 or YPD4_3132

4. 3-Oxopropanoate:NAD+ oxidoreductase (decarboxylating, CoA-acetylating), EC 1.2.1.-, 1.2.1.18, 1.2.1.27
   CoA + 3-oxopropanoate + NAD(+) <=> NADH(2-) + CO(2) + acetyl-CoA(4-)  (intracellular)
   Genes: YPD4_2439

5. 3-Oxopropanoate:NADP+ oxidoreductase (decarboxylating, CoA-acetylating), EC 1.2.1.-, 1.2.1.18
   CO(2) + acetyl-CoA(4-) + NADPH <=> CoA + 3-oxopropanoate + NADP(+)  (intracellular)
   Genes: YPD4_2439

6. beta-alanine:2-oxoglutarate aminotransferase, EC 2.6.1.19, 2.6.1.55
   3-oxopropanoate + L-glutamate <=> beta-alanine zwitterion + 2-oxoglutarate  (intracellular)
   Genes: YPD4_2230

7. L-Alanine:3-oxopropanoate aminotransferase, EC 2.6.1.18
   3-oxopropanoate + L-alanine zwitterion <=> beta-alanine zwitterion + pyruvate  (intracellular)
   Genes: YPD4_2230

8. 3-oxopropanoate:NADP+ oxidoreductase (CoA-malonylating), EC 1.2.1.-, 1.2.1.18, 1.2.1.75
   H(+) + malonyl-CoA(5-) + NADPH <=> CoA + 3-oxopropanoate + NADP(+)  (intracellular)
   Genes: YPD4_2439

9. (S)-Methylmalonate semialdehyde:NAD+ oxidoreductase (CoA-propanoylating), EC 1.2.1.27
   CoA + NAD(+) + (S)-methylmalonate semialdehyde <=> NADH(2-) + CO(2) + propionyl-CoA(4-)  (intracellular)
   Genes: YPD4_2439

10. 3-Oxopropanoate:NAD+ oxidoreductase (decarboxylating, CoA-acetylating), EC 1.2.1.18
   H(+) + NADH(2-) + (R)-methylmalonyl-CoA(5-) <=> CoA + NAD(+) + (S)-methylmalonate semialdehyde  (intracellular)
   Genes: YPD4_2439

11. propanoyl-CoA:phosphate propanoyltransferase, EC 2.3.1.8, 2.3.1.n10
   CoA + propanoyl phosphate <=> propionyl-CoA(4-) + phosphate  (intracellular)
   Genes: YPD4_2447

12. propanoyl-CoA:formate C-propanoyltransferase, EC 2.3.1.54
   formate + propionyl-CoA(4-) <=> CoA + 2-oxobutanoate  (intracellular)
   Genes: YPD4_1226

13. Propionyladenylate:CoA propionyltransferase, EC 6.2.1.1, 6.2.1.17
   H(+) + AMP + propionyl-CoA(4-) <=> CoA + propanoyl-AMP(1-)  (intracellular)
   Genes: YPD4_0220

14. ATP:propanoate adenylyltransferase, EC 2.8.3.1, 6.2.1.1, 6.2.1.17
   H(+) + ATP + propionate <=> diphosphate(3-) + propanoyl-AMP(1-)  (intracellular)
   Genes: YPD4_0220

15. (2S,3R)-3-Hydroxybutane-1,2,3-tricarboxylate hydro-lyase, EC 4.2.1.99
   (2S,3R)-3-hydroxybutane-1,2,3-tricarboxylate <=> (Z)-but-2-ene-1,2,3-tricarboxylate + H2O  (intracellular)
   Genes: YPD4_2999

16. ATP:propanoate phosphotransferase, EC 2.7.2.1, 2.7.2.15
   ATP + propionate <=> propanoyl phosphate + ADP  (intracellular)
   Genes: YPD4_2448

17. Succinate:CoA ligase (ADP-forming), EC 6.2.1.4, 6.2.1.5
   ADP + phosphate + succinyl-CoA(5-) <=> CoA + succinate(2-) + ATP  (intracellular)
   Genes: YPD4_0970 or YPD4_0971

18. Succinate:CoA ligase (GDP-forming), EC 6.2.1.4
   H(+) + CoA + succinate(2-) + GTP <=> GDP(2-) + phosphate + succinyl-CoA(5-)  (intracellular)
   Genes: YPD4_0970 or YPD4_0971